Arginine and proline metabolism in [Ruminococcaceae] bacterium D16 / Clostridiales bacterium Choco116 (metagenomic species pangenome msp_0385)
Subsystem of Gut microbiome atlas model msp_0385, a genome-scale metabolic model of [Ruminococcaceae] bacterium D16 / Clostridiales bacterium Choco116 (metagenomic species pangenome msp_0385). It holds 29 reactions.
The model file names no subsystems; reactions are grouped by the subsystem or pathway that their identifiers have in BiGG, VMH, KEGG or MetaCyc, so a group may be only a fragment of its pathway.

1. L-Arginine amidinohydrolase, EC 3.5.3.1
   H2O + L-Arginine => Ornithine + Urea  (cytosol)

2. L-Ornithine carboxy-lyase, EC 4.1.1.17
   Ornithine + H+ => CO2 + Putrescine  (cytosol)

3. L-Ornithine ammonia-lyase(cyclizing), EC 4.3.1.12
   Ornithine => NH3 + H+ + L-Proline  (cytosol)

4. L-Proline:NAD+ 5-oxidoreductase, EC 1.5.1.2
   NAD + L-Proline <=> NADH + H+ + 1-Pyrroline-5-carboxylate  (cytosol)

5. L-Proline:NADP+ 5-oxidoreductase, EC 1.5.1.2
   NADP + L-Proline <=> NADPH + H+ + 1-Pyrroline-5-carboxylate  (cytosol)

6. Carbamoyl-phosphate:L-ornithine carbamoyltransferase, EC 2.1.3.3
   Ornithine + Carbamoylphosphate => Phosphate + 2 H+ + Citrulline  (cytosol)

7. L-Arginine,NADPH:oxygen oxidoreductase (nitric-oxide-forming), EC 1.14.13.39
   3 NADPH + 4 O2 + 2 L-Arginine + 3 H+ <=> 4 H2O + 3 NADP + 2 Citrulline + 2 NO  (cytosol)

8. N2-Acetyl-L-ornithine:L-glutamate N-acetyltransferase, EC 2.3.1.35
   L-Glutamate + N-Acetylornithine <=> Ornithine + N-Acetyl-L-glutamate  (cytosol)

9. ATP:N-acetyl-L-glutamate 5-phosphotransferase, EC 2.7.2.8
   ATP + H+ + N-Acetyl-L-glutamate <=> ADP + n-acetylglutamyl-phosphate  (cytosol)

10. N-Acetyl-L-glutamate-5-semialdehyde:NADP+ 5-oxidoreductase, EC 1.2.1.38
   NADP + Phosphate + 2-Acetamido-5-oxopentanoate <=> NADPH + n-acetylglutamyl-phosphate  (cytosol)

11. L-Arginine iminohydrolase, EC 3.5.3.6
   H2O + L-Arginine => NH3 + Citrulline  (cytosol)

12. L-Arginine carboxy-lyase, EC 4.1.1.19
   L-Arginine + H+ => CO2 + Agmatine  (cytosol)

13. Agmatine amidinohydrolase, EC 3.5.3.11
   H2O + Agmatine => Urea + Putrescine  (cytosol)

14. N2-Acetyl-L-ornithine amidohydrolase, EC 3.5.1.14, 3.5.1.16
   H2O + N-Acetylornithine => Acetate + Ornithine  (cytosol)

15. Creatinine amidohydrolase, EC 3.5.2.10
   H2O + Creatinine => Creatine  (cytosol)

16. 4-Aminobutyraldehyde:NAD+ oxidoreductase, EC 1.2.1.3
   H2O + NADP + 4-Aminobutanal => NADPH + 2 H+ + GABA  (cytosol)

17. N2-Acetyl-L-ornithine:2-oxoglutarate aminotransferase, EC 2.6.1.11
   2-Oxoglutarate + N-Acetylornithine <=> L-Glutamate + 2-Acetamido-5-oxopentanoate  (cytosol)

18. ATP:L-glutamate 5-phosphotransferase, EC 2.7.2.11
   ATP + L-Glutamate + H+ <=> ADP + L-Glutamyl 5-phosphate  (cytosol)

19. L-Glutamate-5-semialdehyde:NADP+ 5-oxidoreductase (phosphorylationg), EC 1.2.1.41
   NADP + Phosphate + L-Glutamate5-semialdehyde <=> NADPH + L-Glutamyl 5-phosphate  (cytosol)

20. Acetyl-CoA:L-glutamate N-acetyltransferase, EC 2.3.1.1
   Acetyl-CoA + L-Glutamate => CoA + H+ + N-Acetyl-L-glutamate  (cytosol)

21. 4-aminobutanal:NAD+ 1-oxidoreductase, EC 1.2.1.19, 1.2.1.3
   H2O + NAD + 4-Aminobutanal => NADH + 2 H+ + GABA  (cytosol)

22. Creatinine iminohydrolase, EC 3.5.4.21
   H2O + H+ + Creatinine => NH3 + N-Methylhydantoin  (cytosol)

23. 4-Guanidinobutanamide amidohydrolase, EC 3.5.1.4
   H2O + 4-Guanidinobutanamide => NH3 + 4-Guanidinobutanoate  (cytosol)

24. trans-4-Hydroxy-L-proline:NAD+ 5-oxidoreductase, EC 1.5.1.2, 1.5.1.12
   NAD + trans-4-Hydroxy-L-proline <=> NADH + H+ + 3-Hydroxy-L-1-pyrroline-5-carboxylate  (cytosol)

25. trans-4-Hydroxy-L-proline:NADP+ 5-oxidoreductase, EC 1.5.1.2, 1.5.1.12
   NADP + trans-4-Hydroxy-L-proline <=> NADPH + H+ + 3-Hydroxy-L-1-pyrroline-5-carboxylate  (cytosol)

26. N4-Acetylaminobutanal:NAD+ oxidoreductase, EC 1.2.1.3
   H2O + NAD + N4-Acetylaminobutanal => NADH + 2 H+ + 4-Acetamidobutanoate  (cytosol)

27. D-Aspartate:2-oxoglutarate aminotransferase, EC 2.6.1.21
   D-Aspartate + 4-Hydroxy-2-oxoglutarate <=> Oxaloacetate + 4-Hydroxy-L-glutamate  (cytosol)

28. rxn05124, EC 1.4.3.-
   H2O + O2 + gamma-L-Glutamylputrescine => NH3 + H2O2 + gamma-glutamyl-gamma-butyraldehyde  (cytosol)

29. carbamoyl-phosphate:N2-succinyl-L-ornithine carbamoyltransferase, EC 2.1.3.11
   Carbamoylphosphate + N2-Succinyl-L-ornithine <=> Phosphate + N-Succinyl-L-citrulline  (cytosol)